KBase model GCF_001584185.1: Transport, Inner Membrane
Organism: Collimonas pratensis
44 reactions and 115 genes.
The model file names no subsystems; reactions are grouped by the subsystem or pathway that their identifiers have in BiGG, VMH, KEGG or MetaCyc, so a group may be only a fragment of its pathway.

reaction | equation | compartment | EC | gene rule | PMID
D-xylose transport via ABC system | H2O [cytosol] + ATP [cytosol] + Xylose [extracellular space] => ADP [cytosol] + Phosphate [cytosol] + H+ [cytosol] + Xylose [cytosol] | several | - | CPter91_RS07480 and CPter91_RS06290 and CPter91_RS06285 and CPter91_RS07490 | -
Cob(1)alamin transport via ABC system | H2O [cytosol] + ATP [cytosol] + Cbl [extracellular space] => ADP [cytosol] + Phosphate [cytosol] + H+ [cytosol] + Cbl [cytosol] | several | 3.6.3.33 | CPter91_RS19865 and CPter91_RS19885 and CPter91_RS19880 | -
D-glucosamine transport via PEP:Pyr PTS | Phosphoenolpyruvate [cytosol] + GLUM [extracellular space] <=> Pyruvate [cytosol] + D-Glucosamine phosphate [cytosol] | several | - | CPter91_RS23695 | -
D-fructose transport via PEP:Pyr PTS | Phosphoenolpyruvate [cytosol] + D-Fructose [extracellular space] <=> Pyruvate [cytosol] + D-fructose-1-phosphate [cytosol] | several | - | CPter91_RS23695 | -
mannitol transport via PEP:Pyr PTS | Phosphoenolpyruvate [cytosol] + D-Mannitol [extracellular space] <=> Pyruvate [cytosol] + D-mannitol-1-phosphate [cytosol] | several | - | CPter91_RS23695 | -
maltose transport via PEP:Pyr PTS | Phosphoenolpyruvate [cytosol] + Maltose [extracellular space] <=> Pyruvate [cytosol] + maltose-6-phosphate [cytosol] | several | - | CPter91_RS23695 | -
sucrose transport via PEP:Pyr PTS | Phosphoenolpyruvate [cytosol] + Sucrose [extracellular space] <=> Pyruvate [cytosol] + 6-Phosphosucrose [cytosol] | several | - | CPter91_RS23695 | -
Galactitol transport via PEP:Pyr PTS | Phosphoenolpyruvate [cytosol] + Dulcose [extracellular space] <=> Pyruvate [cytosol] + Galactitol 1-phosphate [cytosol] | several | - | CPter91_RS23695 | -
N-Acetyl-D-glucosamine transport via PEP:Pyr PTS | Phosphoenolpyruvate [cytosol] + N-Acetyl-D-glucosamine [extracellular space] <=> Pyruvate [cytosol] + N-Acetyl-D-glucosamine 6-phosphate [cytosol] | several | - | CPter91_RS23695 | -
arbutin transport via PEP:Pyr PTS | Phosphoenolpyruvate [cytosol] + Ursin [extracellular space] <=> Pyruvate [cytosol] + Arbutin-6P [cytosol] | several | - | CPter91_RS23695 | -
D-sorbitol transport via PEP:Pyr PTS | Phosphoenolpyruvate [cytosol] + Sorbitol [extracellular space] <=> Pyruvate [cytosol] + Sorbitol 6-phosphate [cytosol] | several | - | CPter91_RS23695 | -
D-mannose transport via PEP:Pyr PTS | Phosphoenolpyruvate [cytosol] + D-Mannose [extracellular space] <=> Pyruvate [cytosol] + D-mannose-6-phosphate [cytosol] | several | - | CPter91_RS23695 and CPter91_RS23705 | -
D-glucose transport via PEP:Pyr PTS | D-Glucose [extracellular space] + Phosphoenolpyruvate [cytosol] <=> Pyruvate [cytosol] + D-glucose-6-phosphate [cytosol] | several | - | CPter91_RS23695 | -
trehalose transport via PEP:Pyr PTS | Phosphoenolpyruvate [cytosol] + TRHL [extracellular space] <=> Pyruvate [cytosol] + Trehalose 6-phosphate [cytosol] | several | - | CPter91_RS23695 | -
ATP phosphohydrolase (glycerol-3-phosphate-importing) | H2O [cytosol] + ATP [cytosol] + Glycerol-3-phosphate [extracellular space] => ADP [cytosol] + Phosphate [cytosol] + H+ [cytosol] + Glycerol-3-phosphate [cytosol] | several | 3.6.3.20, 7.6.2.j | CPter91_RS17900 or (CPter91_RS01875 and CPter91_RS17885) or (CPter91_RS01865 and CPter91_RS17895) or (CPter91_RS01710 and CPter91_RS01870 and CPter91_RS17890) | -
Na+/glutamate symport | L-Glutamate [extracellular space] + Na+ [extracellular space] <=> L-Glutamate [cytosol] + Na+ [cytosol] | several | - | CPter91_RS03245 and CPter91_RS15625 | -
nonpolar-amino-acid-transporting ATPase | H2O [cytosol] + ATP [cytosol] + L-Leucine [extracellular space] => ADP [cytosol] + Phosphate [cytosol] + H+ [cytosol] + L-Leucine [cytosol] | several | 3.6.3.22 | (CPter91_RS07545 and CPter91_RS25195 and CPter91_RS23215 and CPter91_RS10940 and CPter91_RS14375 and CPter91_RS17555) or (CPter91_RS21710 and CPter91_RS10925 and CPter91_RS10680 and CPter91_RS03160 and CPter91_RS03735) or (CPter91_RS17565 and CPter91_RS07555 and CPter91_RS14385 and CPter91_RS25180) or (CPter91_RS07550 and CPter91_RS14380 and CPter91_RS10935 and CPter91_RS25200 and CPter91_RS23220 and CPter91_RS17560) or (CPter91_RS17570 and CPter91_RS14390 and CPter91_RS07560 and CPter91_RS10930 and CPter91_RS23225 and CPter91_RS25185) | -
nonpolar-amino-acid-transporting ATPase | H2O [cytosol] + ATP [cytosol] + L-Methionine [extracellular space] => ADP [cytosol] + Phosphate [cytosol] + L-Methionine [cytosol] + H+ [cytosol] | several | 3.6.3.22 | CPter91_RS20975 and CPter91_RS03785 and CPter91_RS09420 and CPter91_RS00195 and CPter91_RS20980 | -
ethanesulfonate transport via ABC system | H2O [cytosol] + ATP [cytosol] + ethanesulfonate [extracellular space] => ADP [cytosol] + Phosphate [cytosol] + H+ [cytosol] + ethanesulfonate [cytosol] | several | - | CPter91_RS07025 and CPter91_RS07030 and CPter91_RS14825 and CPter91_RS10210 and CPter91_RS07015 | -
ATP phosphohydrolase (taurine-importing) | H2O [cytosol] + ATP [cytosol] + Taurine [extracellular space] => ADP [cytosol] + Phosphate [cytosol] + H+ [cytosol] + Taurine [cytosol] | several | 3.6.3.36, 3.A.1.17.- | (CPter91_RS07025 and CPter91_RS07030 and CPter91_RS14825 and CPter91_RS10210 and CPter91_RS07015) or (CPter91_RS07010 and CPter91_RS14835) or CPter91_RS11670 or CPter91_RS11665 or CPter91_RS11675 | -
spermidine transport via ABC system | H2O [cytosol] + ATP [cytosol] + Spermidine [extracellular space] => ADP [cytosol] + Phosphate [cytosol] + H+ [cytosol] + Spermidine [cytosol] | several | 3.6.3.31 | CPter91_RS25045 and CPter91_RS03540 and CPter91_RS25060 and CPter91_RS21235 and CPter91_RS25050 and CPter91_RS25055 and CPter91_RS03550 and CPter91_RS03545 and CPter91_RS03560 | -
D-methionine transport via ABC system | H2O [cytosol] + ATP [cytosol] + D-Methionine [extracellular space] => ADP [cytosol] + Phosphate [cytosol] + H+ [cytosol] + D-Methionine [cytosol] | several | 7.4.2.j | CPter91_RS20975 and CPter91_RS03785 and CPter91_RS09420 and CPter91_RS00195 and CPter91_RS20980 | -
putrescine transport via ABC system | H2O [cytosol] + ATP [cytosol] + Putrescine [extracellular space] => ADP [cytosol] + Phosphate [cytosol] + H+ [cytosol] + Putrescine [cytosol] | several | 3.6.3.31 | CPter91_RS03540 and CPter91_RS25060 and CPter91_RS21235 and CPter91_RS25050 and CPter91_RS25055 and CPter91_RS03560 and CPter91_RS03550 and CPter91_RS03545 and CPter91_RS25045 | -
D-glucuronate transport via proton symport, reversible | H+ [extracellular space] + Glucuronate [extracellular space] <=> H+ [cytosol] + Glucuronate [cytosol] | several | 2.A.1.14.- | CPter91_RS04055 | -
L-arabinose transport via ABC system | H2O [cytosol] + ATP [cytosol] + L-Arabinose [extracellular space] => ADP [cytosol] + Phosphate [cytosol] + H+ [cytosol] + L-Arabinose [cytosol] | several | - | (CPter91_RS24210 and CPter91_RS01705) or CPter91_RS17215 or CPter91_RS17210 or CPter91_RS17205 | -
ATP phosphohydrolase (disaccharide-importing) | H2O [cytosol] + ATP [cytosol] + Amylotriose [extracellular space] => ADP [cytosol] + Phosphate [cytosol] + H+ [cytosol] + Amylotriose [cytosol] | several | 3.6.3.18 | CPter91_RS15500 and CPter91_RS01695 and CPter91_RS16320 and CPter91_RS24225 | -
D-galacturonate transport via proton symport, reversible | H+ [extracellular space] + D-Galacturonate [extracellular space] <=> H+ [cytosol] + D-Galacturonate [cytosol] | several | 2.A.1.14.- | CPter91_RS04055 | -
ATP phosphohydrolase (polar-amino-acid-importing) | H2O [cytosol] + ATP [cytosol] + L-Aspartate [extracellular space] => ADP [cytosol] + Phosphate [cytosol] + L-Aspartate [cytosol] + H+ [cytosol] | several | 3.6.3.21 | CPter91_RS05160 and CPter91_RS01040 and CPter91_RS02015 and CPter91_RS02010 and CPter91_RS22720 and CPter91_RS22715 and CPter91_RS22735 and CPter91_RS02005 and CPter91_RS22730 and CPter91_RS13330 and CPter91_RS22725 | -
Maltose-ABC transport | H2O [cytosol] + ATP [cytosol] + Maltose [extracellular space] => ADP [cytosol] + Phosphate [cytosol] + H+ [cytosol] + Maltose [cytosol] | several | 3.6.3.18, 3.6.3.19, 3.A.1.1.- | (CPter91_RS16320 and CPter91_RS01695 and CPter91_RS24225 and CPter91_RS15500) or (CPter91_RS24210 and CPter91_RS01705) | -
ATP phosphohydrolase (polar-amino-acid-importing) | H2O [cytosol] + ATP [cytosol] + L-Glutamate [extracellular space] => ADP [cytosol] + Phosphate [cytosol] + L-Glutamate [cytosol] + H+ [cytosol] | several | 3.6.3.21 | CPter91_RS05160 and CPter91_RS01040 and CPter91_RS02015 and CPter91_RS22725 and CPter91_RS02010 and CPter91_RS22720 and CPter91_RS22735 and CPter91_RS02005 and CPter91_RS22730 and CPter91_RS13330 and CPter91_RS22715 | -
Isethionate transport via ABC system | H2O [cytosol] + ATP [cytosol] + Isethionate [extracellular space] => ADP [cytosol] + Phosphate [cytosol] + H+ [cytosol] + Isethionate [cytosol] | several | - | CPter91_RS07025 and CPter91_RS07030 and CPter91_RS14825 and CPter91_RS10210 and CPter91_RS07015 | -
butanesulfonate transport via ABC system | H2O [cytosol] + ATP [cytosol] + butanesulfonate [extracellular space] => ADP [cytosol] + Phosphate [cytosol] + H+ [cytosol] + butanesulfonate [cytosol] | several | - | CPter91_RS07025 and CPter91_RS07030 and CPter91_RS14825 and CPter91_RS10210 and CPter91_RS07015 | -
Glycine betaine transport via ABC system | H2O [cytosol] + ATP [cytosol] + BET [extracellular space] => ADP [cytosol] + Phosphate [cytosol] + H+ [cytosol] + BET [cytosol] | several | 3.A.1.12.- | (CPter91_RS06705 and CPter91_RS16230) or (CPter91_RS06720 and CPter91_RS16240 and CPter91_RS16480) | -
D-galactarte transport via proton symport, reversible | H+ [extracellular space] + D-Mucic acid [extracellular space] <=> H+ [cytosol] + D-Mucic acid [cytosol] | several | 2.A.3.1.- | CPter91_RS01205 | -
nonpolar-amino-acid-transporting ATPase | H2O [cytosol] + ATP [cytosol] + L-Proline [extracellular space] => ADP [cytosol] + Phosphate [cytosol] + H+ [cytosol] + L-Proline [cytosol] | several | 3.6.3.22 | (CPter91_RS06705 and CPter91_RS16230) or (CPter91_RS06720 and CPter91_RS16240 and CPter91_RS16480) | -
manganese transport in via proton symport | Mn2+ [extracellular space] + H+ [extracellular space] => Mn2+ [cytosol] + H+ [cytosol] | several | 2.A.55.-.- | CPter91_RS10320 and CPter91_RS15430 | -
monosaccharide-transporting ATPase | H2O [cytosol] + ATP [cytosol] + D-Ribose [extracellular space] => ADP [cytosol] + Phosphate [cytosol] + H+ [cytosol] + D-Ribose [cytosol] | several | 3.6.3.17 | CPter91_RS23425 and CPter91_RS14010 and CPter91_RS07485 and CPter91_RS07340 and CPter91_RS11535 and CPter91_RS01720 and CPter91_RS23420 and CPter91_RS23415 and CPter91_RS01725 and CPter91_RS14015 and CPter91_RS23400 and CPter91_RS11540 and CPter91_RS06295 and CPter91_RS07335 | -
sulfoacetate transport via ABC system | H2O [cytosol] + ATP [cytosol] + Sulfoacetate [extracellular space] => ADP [cytosol] + Phosphate [cytosol] + H+ [cytosol] + Sulfoacetate [cytosol] | several | - | CPter91_RS07025 and CPter91_RS07030 and CPter91_RS14825 and CPter91_RS10210 and CPter91_RS07015 | -
maltohexaose transport via ABC system | H2O [cytosol] + ATP [cytosol] + Maltohexaose [extracellular space] => ADP [cytosol] + Phosphate [cytosol] + H+ [cytosol] + Maltohexaose [cytosol] | several | - | CPter91_RS15500 and CPter91_RS01695 and CPter91_RS16320 and CPter91_RS24225 | -
nonpolar-amino-acid-transporting ATPase | H2O [cytosol] + ATP [cytosol] + L-Isoleucine [extracellular space] => ADP [cytosol] + Phosphate [cytosol] + H+ [cytosol] + L-Isoleucine [cytosol] | several | 3.6.3.22 | (CPter91_RS07545 and CPter91_RS23215 and CPter91_RS25195 and CPter91_RS10940 and CPter91_RS14375 and CPter91_RS17555) or (CPter91_RS10925 and CPter91_RS21710 and CPter91_RS10680 and CPter91_RS03160 and CPter91_RS03735) or (CPter91_RS17565 and CPter91_RS07555 and CPter91_RS14385 and CPter91_RS25180) or (CPter91_RS07550 and CPter91_RS14380 and CPter91_RS10935 and CPter91_RS25200 and CPter91_RS23220 and CPter91_RS17560) or (CPter91_RS17570 and CPter91_RS14390 and CPter91_RS23225 and CPter91_RS10930 and CPter91_RS07560 and CPter91_RS25185) | -
methanesulfonate transport via ABC system | H2O [cytosol] + ATP [cytosol] + methanesulfonate [extracellular space] => ADP [cytosol] + Phosphate [cytosol] + H+ [cytosol] + methanesulfonate [cytosol] | several | - | CPter91_RS07025 and CPter91_RS07030 and CPter91_RS14825 and CPter91_RS10210 and CPter91_RS07015 | -
ATP phosphohydrolase (polar-amino-acid-importing) | H2O [cytosol] + ATP [cytosol] + L-Glutamine [extracellular space] => ADP [cytosol] + Phosphate [cytosol] + L-Glutamine [cytosol] + H+ [cytosol] | several | 3.6.3.21, 7.4.2.1 | CPter91_RS04835 and CPter91_RS25100 | -
nonpolar-amino-acid-transporting ATPase | H2O [cytosol] + ATP [cytosol] + L-Valine [extracellular space] => ADP [cytosol] + Phosphate [cytosol] + H+ [cytosol] + L-Valine [cytosol] | several | 3.6.3.22 | (CPter91_RS23215 and CPter91_RS25195 and CPter91_RS07545 and CPter91_RS10940 and CPter91_RS14375 and CPter91_RS17555) or (CPter91_RS10925 and CPter91_RS21710 and CPter91_RS10680 and CPter91_RS03160 and CPter91_RS03735) or (CPter91_RS17565 and CPter91_RS07555 and CPter91_RS14385 and CPter91_RS25180) or (CPter91_RS07550 and CPter91_RS14380 and CPter91_RS10935 and CPter91_RS25200 and CPter91_RS23220 and CPter91_RS17560) or (CPter91_RS17570 and CPter91_RS14390 and CPter91_RS07560 and CPter91_RS10930 and CPter91_RS23225 and CPter91_RS25185) | -
D-Glucose-ABC transport | H2O [cytosol] + ATP [cytosol] + D-Glucose [extracellular space] => ADP [cytosol] + Phosphate [cytosol] + D-Glucose [cytosol] + H+ [cytosol] | several | 7.5.2.- | CPter91_RS24210 and CPter91_RS01705 | -